One subsystem of Path2Models BMID000000141586, a genome-scale metabolic model of Acetobacter pasteurianus IFO 3283-07: 16 reactions and 12 genes.
The model assigns no subsystems; reactions are grouped by the KEGG pathway of their KEGG reaction, so a group may be only a fragment of its pathway. Arrows are two-way because the pipeline did not curate directions.

reaction | equation | compartment | EC | gene rule | PMID
Biotinyl-5'-AMP:apo-[carboxylase] ligase (AMP-forming) | H(+) + AMP + Holo-[carboxylase] ⇌ biotinyl-5'-AMP + Apo-[carboxylase] | intracellular | 6.3.4.10, 6.3.4.11, 6.3.4.15, 6.3.4.9 | APA07_16300 | -
biotin:CoA ligase (AMP-forming) | H(+) + ATP + biotin ⇌ diphosphate(3-) + biotinyl-5'-AMP | intracellular | 6.2.1.11, 6.3.4.10, 6.3.4.11, 6.3.4.15, 6.3.4.9 | APA07_16300 | -
dethiobiotin:sulfur sulfurtransferase | 2 H(+) + dethiobiotin(1-) + 2 S-adenosyl-L-methionine + 2 e(-) + a sulfur acceptor ⇌ biotin + 2 5'-deoxyadenosine + 2 L-methionine zwitterion | intracellular | 2.8.1.6 | APA07_11590 | -
7,8-Diaminononanoate:carbon-dioxide cyclo-ligase | 3 H(+) + dethiobiotin(1-) + ADP + phosphate ⇌ 7,8-diaminononanoate cation + CO(2) + ATP | intracellular | 6.3.3.3 | APA07_10930 | -
6-Carboxyhexanoyl-CoA:L-alanine C-carboxyhexanoyltransferase (decarboxylating) | H(+) + L-alanine zwitterion + pimeloyl-CoA(5-) ⇌ 8-amino-7-oxononanoic acid zwitterion + CoA + CO(2) | intracellular | 2.3.1.47 | APA07_10910 or APA07_16060 | -
S-Adenosyl-L-methionine:8-amino-7-oxononanoate aminotransferase | 8-amino-7-oxononanoic acid zwitterion + S-adenosyl-L-methionine ⇌ 7,8-diaminononanoate cation + S-adenosyl-4-methylthio-2-oxobutanoate | intracellular | 2.6.1.62 | APA07_10900 | -
RXN-11484.c | 8-amino-7-oxononanoic acid zwitterion + CO(2) + holo-[acyl-carrier protein] ⇌ Pimelyl-[acyl-carrier protein] + L-alanine zwitterion | intracellular | 2.3.1.47 | APA07_10910 or APA07_16060 | -
pimelyl-[acyl-carrier protein] methyl ester hydrolase | Pimelyl-[acyl-carrier protein] + methanol ⇌ Pimelyl-[acyl-carrier protein] methyl ester + H2O | intracellular | 3.1.1.85 | APA07_10920 | -
pimelyl-[acyl-carrier protein]-methyl-ester:NADP+ oxidoreductase | H(+) + NADPH + Enoylpimeloyl-[acp] methyl ester ⇌ Pimelyl-[acyl-carrier protein] methyl ester + NADP(+) | intracellular | 1.3.1.10 | APA07_11520 | -
3-hydroxyglutaryl-[acp]-methyl-ester:NADP+ oxidoreductase | H(+) + NADPH + 3-Ketoglutaryl-[acp] methyl ester ⇌ NADP(+) + 3-Hydroxyglutaryl-[acp] methyl ester | intracellular | 1.1.1.100 | APA07_11750 or APA07_22030 | -
3-hydroxyglutaryl-[acp]-methyl-ester hydro-lyase | H2O + Enoylglutaryl-[acp] methyl ester ⇌ 3-Hydroxyglutaryl-[acp] methyl ester | intracellular | 4.2.1.59 | APA07_06590 | -
glutaryl-[acp]-methyl-ester:NADP+ oxidoreductase | H(+) + NADPH + Enoylglutaryl-[acp] methyl ester ⇌ NADP(+) + Glutaryl-[acp] methyl ester | intracellular | 1.3.1.10 | APA07_11520 | -
glutaryl-[acp]-methyl-ester:malonyl-[acyl-carrier protein] C-acyltransferase (decarboxylating) | CO(2) + holo-[acyl-carrier protein] + 3-Ketopimeloyl-[acp] methyl ester ⇌ carboxyacetyl-[acyl-carrier protein] + Glutaryl-[acp] methyl ester | intracellular | 2.3.1.179, 2.3.1.41 | APA07_11730 | -
malonyl-[acyl-carrier protein]-methyl-ester:malonyl-[acyl-carrier protein] C-acyltransferase | CO(2) + holo-[acyl-carrier protein] + 3-Ketoglutaryl-[acp] methyl ester ⇌ carboxyacetyl-[acyl-carrier protein] + Malonyl-[acp] methyl ester | intracellular | 2.3.1.179, 2.3.1.41 | APA07_11730 | -
3-hydroxypimeloyl-[acp]-methyl-ester:NADP+ oxidoreductase | H(+) + NADPH + 3-Ketopimeloyl-[acp] methyl ester ⇌ NADP(+) + 3-Hydroxypimeloyl-[acp] methyl ester | intracellular | 1.1.1.100 | APA07_11750 or APA07_22030 | -
3-hydroxypimeloyl-[acp]-methyl-ester hydro-lyase | H2O + Enoylpimeloyl-[acp] methyl ester ⇌ 3-Hydroxypimeloyl-[acp] methyl ester | intracellular | 4.2.1.59 | APA07_06590 | -

Subsystem: Biotin metabolism